Escherichia_coli_str__K-12_substr__MG1655_SEED_model (cdanielmachado/carveme_paper): beta-Alanine metabolism
Organism: Escherichia coli
7 reactions and 11 genes.
The model file names no subsystems; reactions are grouped by the subsystem or pathway that their identifiers have in BiGG, VMH, KEGG or MetaCyc, so a group may be only a fragment of its pathway.

reaction | equation | compartment | EC | gene rule | PMID
N-Acetyl-beta-alanine amidohydrolase | H2O + N-Acetyl-beta-alanine <-> Acetate + beta-Alanine | cytosol_0 | 3.5.1.21 | nagA [b0677] | -
3 aminopropanal NAD plus oxidoreductase | NADH + 2 H+ + beta-Alanine <-> H2O + NAD + 3-Aminopropanal | cytosol_0 | 1.2.1.-, 1.2.1.19, 1.2.1.3 | aldA [b1415] | -
Pantoate beta alanine ligase AMP forming | ATP + beta-Alanine + Pantoate -> PPi + AMP + 2 H+ + PAN | cytosol_0 | 6.3.2.1 | panC [b0133] | -
3-Hydroxypropionyl-CoA hydro-lyase | 3-Hydroxypropanoyl-CoA <-> H2O + Acrylyl-CoA | cytosol_0 | 4.2.1.116, 4.2.1.17 | (fadJ [b2341] or fadB [b3846]) or edd [b1851] | -
beta alanyl CoA ammonia lyase acryloyl CoA forming | beta-Alanyl-CoA <-> NH3 + Acrylyl-CoA | cytosol_0 | 4.3.1.6 | argH [b3960] | -
3-hydroxypropanoate:NAD+ oxidoreductase | NAD + Hydracrylic acid <-> NADH + H+ + 3-Oxopropanoate | cytosol_0 | 1.1.1.59 | ydfG [b1539] | -
L aspartate 1 carboxy lyase beta alanine forming | L-Aspartate + H+ -> CO2 + beta-Alanine | cytosol_0 | 4.1.1.11, 4.1.1.15 | panD [b0131] or (gadA [b3517] or gadB [b1493]) | -